A KEGG organism pathway
Organism: Burkholderia cenocepacia J2315 (Prokaryotes > Bacteria > Betaproteobacteria > Burkholderia)
Projected from a reference pathway through KEGG orthologs, so not all of it need apply to this organism.

Reactions
* epsilon-Caprolactone => 6-Hydroxyhexanoic acid. epsilon-Caprolactone + H2O <=> 6-Hydroxyhexanoic acid (R03751, EC 3.1.1.17). Catalysed by gluconolactonase: BCAM2586.
* 5-Carboxy-2-pentenoyl-CoA => (3S)-3-Hydroxyadipyl-CoA. 5-Carboxy-2-pentenoyl-CoA + H2O <=> (3S)-3-Hydroxyadipyl-CoA (R06942, EC 4.2.1.17). Catalysed by enoyl-CoA hydratase: paaF (BCAL0409).
* Cyclohexyl isocyanide => N-Cyclohexylformamide. N-Cyclohexylformamide <=> Cyclohexyl isocyanide + H2O (R05771, EC 4.2.1.103). Catalysed by cyclohexyl-isocyanide hydratase: BCAL0944.
* Cyclohexane => Cyclohexanol. Cyclohexane + Oxygen + NADH + H+ <=> Cyclohexanol + NAD+ + H2O (R06945, EC 1.14.15.3). Catalysed by alkane 1-monooxygenase: BCAL3029.

The pathway described above: Caprolactam degradation - Burkholderia cenocepacia J2315
KEGG pathway bcj00930
Class: Metabolism > Xenobiotics biodegradation and metabolism
